Pathway: Folate biosynthesis - Xanthomonas hortorum
KEGG pathway xhr00790
Organism: Xanthomonas hortorum (Prokaryotes > Bacteria > other Gammaproteobacteria > Xanthomonas)
The steps and any description are KEGG's general ones. This genome's genes are matched to them by orthology.
Class: Metabolism > Metabolism of cofactors and vitamins

[Tetrahydrofolate biosynthesis, GTP => THF (module M00126, complete in this genome)]
Step 1: GTP => Formamidopyrimidine nucleoside triphosphate. GTP + H2O <=> Formamidopyrimidine nucleoside triphosphate (R00428, EC 3.5.4.16). Catalysed by GTP cyclohydrolase IA: XJ27_15145; GTP cyclohydrolase IB: XJ27_02315.
Step 2: Formamidopyrimidine nucleoside triphosphate => 2,5-Diaminopyrimidine nucleoside triphosphate. Formamidopyrimidine nucleoside triphosphate + H2O <=> 2,5-Diaminopyrimidine nucleoside triphosphate + Formate (R05046, EC 3.5.4.16). Catalysed by GTP cyclohydrolase IA: XJ27_15145; GTP cyclohydrolase IB: XJ27_02315.
Step 3: 2,5-Diaminopyrimidine nucleoside triphosphate <=> 2,5-Diamino-6-(5'-triphosphoryl-3',4'-trihydroxy-2'-oxopentyl)-amino-4-oxopyrimidine (R05048, EC 3.5.4.16). Catalysed by GTP cyclohydrolase IA: XJ27_15145; GTP cyclohydrolase IB: XJ27_02315.
Step 4: 2,5-Diamino-6-(5'-triphosphoryl-3',4'-trihydroxy-2'-oxopentyl)-amino-4-oxopyrimidine => 7,8-Dihydroneopterin 3'-triphosphate. 7,8-Dihydroneopterin 3'-triphosphate + H2O <=> 2,5-Diamino-6-(5'-triphosphoryl-3',4'-trihydroxy-2'-oxopentyl)-amino-4-oxopyrimidine (R04639, EC 3.5.4.16). Catalysed by GTP cyclohydrolase IA: XJ27_15145; GTP cyclohydrolase IB: XJ27_02315.
Step 5: 7,8-Dihydroneopterin 3'-triphosphate => Dihydroneopterin phosphate. Reaction R04638. No gene is listed for this step.
Step 6: Dihydroneopterin phosphate => 7,8-Dihydroneopterin. Reaction R04621. No gene is listed for this step.
* Alternative to steps 5-6: 7,8-Dihydroneopterin 3'-triphosphate => 7,8-Dihydroneopterin. 7,8-Dihydroneopterin 3'-triphosphate + 3 H2O <=> 7,8-Dihydroneopterin + 3 Orthophosphate (R04620, EC 3.1.3.1). Catalysed by alkaline phosphatase: XJ27_07475; alkaline phosphatase D: XJ27_14520, XJ27_14525.
Step 7: 7,8-Dihydroneopterin => 6-(Hydroxymethyl)-7,8-dihydropterin. 7,8-Dihydroneopterin <=> Glycolaldehyde + 6-(Hydroxymethyl)-7,8-dihydropterin (R03504, EC 4.1.2.25). Catalysed by 7,8-dihydroneopterin aldolase/epimerase/oxygenase: XJ27_13390.
Step 8: 6-(Hydroxymethyl)-7,8-dihydropterin => 6-Hydroxymethyl-7,8-dihydropterin diphosphate. ATP + 6-(Hydroxymethyl)-7,8-dihydropterin <=> AMP + 6-Hydroxymethyl-7,8-dihydropterin diphosphate (R03503, EC 2.7.6.3). Catalysed by 2-amino-4-hydroxy-6-hydroxymethyldihydropteridine diphosphokinase: XJ27_02330, XJ27_19545.
Step 9: From the product of step 7: 6-(Hydroxymethyl)-7,8-dihydropterin => Dihydropteroate. 6-(Hydroxymethyl)-7,8-dihydropterin + 4-Aminobenzoate <=> Dihydropteroate + H2O (R03066, EC 2.5.1.15). Catalysed by dihydropteroate synthase: XJ27_02075.
Step 10: From the product of step 8: 6-Hydroxymethyl-7,8-dihydropterin diphosphate => Dihydropteroate. 6-Hydroxymethyl-7,8-dihydropterin diphosphate + 4-Aminobenzoate <=> Diphosphate + Dihydropteroate (R03067, EC 2.5.1.15). Catalysed by dihydropteroate synthase: XJ27_02075.
Step 11: Dihydropteroate => Dihydrofolate. ATP + Dihydropteroate + L-Glutamate <=> ADP + Orthophosphate + Dihydrofolate (R02237, EC 6.3.2.12, 6.3.2.17). Catalysed by dihydrofolate synthase / folylpolyglutamate synthase: XJ27_10290.
Step 12: Dihydrofolate <=> Tetrahydrofolate. Tetrahydrofolate + NAD+ <=> Dihydrofolate + NADH + H+ (R00936, EC 1.5.1.3). Catalysed by dihydrofolate reductase: XJ27_11115. Alternatively: Tetrahydrofolate + NADP+ <=> Dihydrofolate + NADPH + H+ (R00939, EC 1.5.1.3). Catalysed by dihydrofolate reductase: XJ27_11115.

[PreQ1 biosynthesis, GTP => 7-Aminomethyl-7-deazaguanine (module M00988, complete in this genome)]
Step 1: GTP => Formamidopyrimidine nucleoside triphosphate. Reaction R00428 (XJ27_15145, XJ27_02315), as in step 1 of module M00126.
Step 2: Formamidopyrimidine nucleoside triphosphate => 2,5-Diaminopyrimidine nucleoside triphosphate. Reaction R05046 (XJ27_15145, XJ27_02315), as in step 2 of module M00126.
Step 3: 2,5-Diaminopyrimidine nucleoside triphosphate => 2,5-Diamino-6-(5'-triphosphoryl-3',4'-trihydroxy-2'-oxopentyl)-amino-4-oxopyrimidine. Reaction R05048 (XJ27_15145, XJ27_02315), as in step 3 of module M00126.
Step 4: 2,5-Diamino-6-(5'-triphosphoryl-3',4'-trihydroxy-2'-oxopentyl)-amino-4-oxopyrimidine => 7,8-Dihydroneopterin 3'-triphosphate. Reaction R04639 (XJ27_15145, XJ27_02315), as in step 4 of module M00126.
Step 5: 7,8-Dihydroneopterin 3'-triphosphate => 6-Carboxy-5,6,7,8-tetrahydropterin. 7,8-Dihydroneopterin 3'-triphosphate + H2O <=> 6-Carboxy-5,6,7,8-tetrahydropterin + Acetaldehyde + Triphosphate (R09959, EC 4.1.2.50). Catalysed by 6-pyruvoyltetrahydropterin/6-carboxytetrahydropterin synthase: XJ27_12155.
Step 6: 6-Carboxy-5,6,7,8-tetrahydropterin => 7-Carboxy-7-carbaguanine. 6-Carboxy-5,6,7,8-tetrahydropterin <=> 7-Carboxy-7-carbaguanine + Ammonia (R10002, EC 4.3.99.3). Catalysed by 7-carboxy-7-deazaguanine synthase: XJ27_21395.
Step 7: 7-Carboxy-7-carbaguanine => 7-Cyano-7-carbaguanine. 2 ATP + Ammonia + 7-Carboxy-7-carbaguanine <=> 2 AMP + 2 Diphosphate + 7-Cyano-7-carbaguanine (R09978, EC 6.3.4.20). Catalysed by 7-cyano-7-deazaguanine synthase: XJ27_21440.
Step 8: 7-Cyano-7-carbaguanine => 7-Aminomethyl-7-carbaguanine. 7-Aminomethyl-7-carbaguanine + 2 NADP+ <=> 7-Cyano-7-carbaguanine + 2 NADPH + 2 H+ (R07605, EC 1.7.1.13). Catalysed by 7-cyano-7-deazaguanine reductase: XJ27_13260.

[Further reactions]
* GTP => 2,5-Diamino-6-(5-phospho-D-ribosylamino)pyrimidin-4(3H)-one. GTP + 4 H2O <=> Formate + 2,5-Diamino-6-(5-phospho-D-ribosylamino)pyrimidin-4(3H)-one + 2 Orthophosphate (R00425, EC 3.5.4.25). Catalysed by GTP cyclohydrolase II: XJ27_13020; 3,4-dihydroxy 2-butanone 4-phosphate synthase / GTP cyclohydrolase II: XJ27_11620.
* 7,8-Dihydroneopterin 3'-triphosphate => 6-Pyruvoyltetrahydropterin. 7,8-Dihydroneopterin 3'-triphosphate <=> 6-Pyruvoyltetrahydropterin + Triphosphate (R04286, EC 4.2.3.12). Catalysed by 6-pyruvoyltetrahydropterin/6-carboxytetrahydropterin synthase: XJ27_12155.
* GTP => (8S)-3',8-Cyclo-7,8-dihydroguanosine 5'-triphosphate. GTP + S-Adenosyl-L-methionine + Reduced acceptor <=> (8S)-3',8-Cyclo-7,8-dihydroguanosine 5'-triphosphate + 5'-Deoxyadenosine + L-Methionine + Acceptor (R09394, EC 4.1.99.22). Catalysed by GTP 3',8-cyclase: XJ27_09700.
* 7,8-Dihydroneopterin => 7,8-Dihydroxanthopterin. 7,8-Dihydroneopterin + Oxygen <=> 7,8-Dihydroxanthopterin + Formate + Glycolaldehyde (R11037, EC 1.13.11.81). Catalysed by 7,8-dihydroneopterin aldolase/epimerase/oxygenase: XJ27_13390.
* 7,8-Dihydroneopterin <=> 7,8-Dihydromonapterin (R11073, EC 5.1.99.8). Catalysed by 7,8-dihydroneopterin aldolase/epimerase/oxygenase: XJ27_13390.
* Dihydrofolate <=> Folate. Dihydrofolate + NAD+ <=> Folate + NADH + H+ (R02235, EC 1.5.1.3). Catalysed by dihydrofolate reductase: XJ27_11115.
* Folate => Tetrahydrofolate. Tetrahydrofolate + 2 NAD+ <=> Folate + 2 NADH + 2 H+ (R00937, EC 1.5.1.3). Catalysed by dihydrofolate reductase: XJ27_11115.
* Tetrahydrofolate <=> THF-L-glutamate. ATP + Tetrahydrofolate + L-Glutamate <=> ADP + Orthophosphate + THF-L-glutamate (R00942, EC 6.3.2.17). Catalysed by dihydrofolate synthase / folylpolyglutamate synthase: XJ27_10290.
* Folate => Tetrahydrofolate. Tetrahydrofolate + 2 NADP+ <=> Folate + 2 NADPH + 2 H+ (R00940, EC 1.5.1.3). Catalysed by dihydrofolate reductase: XJ27_11115.
* Dihydrofolate <=> Folate. Dihydrofolate + NADP+ <=> Folate + NADPH + H+ (R02236, EC 1.5.1.3). Catalysed by dihydrofolate reductase: XJ27_11115.
* Tetrahydrobiopterin => 4a-Hydroxytetrahydrobiopterin. L-Phenylalanine + Tetrahydrobiopterin + Oxygen <=> L-Tyrosine + 4a-Hydroxytetrahydrobiopterin (R07211, EC 1.14.16.1). Catalysed by phenylalanine-4-hydroxylase: XJ27_16560.
* 4a-Hydroxytetrahydrobiopterin => Dihydrobiopterin. 4a-Hydroxytetrahydrobiopterin <=> Dihydrobiopterin + H2O (R04734, EC 4.2.1.96). Catalysed by 4a-hydroxytetrahydrobiopterin dehydratase: XJ27_03985.
* 7,8-Dihydrobiopterin => Tetrahydrobiopterin. Tetrahydrobiopterin + NADP+ <=> 7,8-Dihydrobiopterin + NADPH + H+ (R11765, EC 1.5.1.3, 1.5.1.33). Catalysed by dihydrofolate reductase: XJ27_11115; pteridine reductase: XJ27_19550.
* Biopterin => Tetrahydrobiopterin. Tetrahydrobiopterin + 2 NADP+ <=> Biopterin + 2 NADPH + 2 H+ (R01812, EC 1.5.1.33). Catalysed by pteridine reductase: XJ27_19550.
* Biopterin => 7,8-Dihydrobiopterin. 7,8-Dihydrobiopterin + NADP+ <=> Biopterin + NADPH + H+ (R12644, EC 1.5.1.33). Catalysed by pteridine reductase: XJ27_19550.
* Chorismate => 4-Amino-4-deoxychorismate. Chorismate + 2 L-Glutamine + H2O <=> 4-Amino-4-deoxychorismate + 2 L-Glutamate + Ammonia (R12939, EC 2.6.1.123). Catalysed by 4-amino-4-deoxychorismate synthase (2-amino-4-deoxychorismate-forming) component I: XJ27_09575.
* THF-polyglutamate <=> THF-polyglutamate. ATP + THF-polyglutamate(n) + L-Glutamate <=> ADP + Orthophosphate + THF-polyglutamate(n+1) (R04241, EC 6.3.2.17). Catalysed by dihydrofolate synthase / folylpolyglutamate synthase: XJ27_10290.

[Other genes on the map]
* [EC:3.1.3.1]
* XJ27_09695: molybdenum cofactor biosynthesis protein

[Modules complete in this genome]
* Tetrahydrofolate biosynthesis, GTP => THF (M00126)
* PreQ1 biosynthesis, GTP => 7-Aminomethyl-7-deazaguanine (M00988)
